# Mismatch repair - Chlamydia pecorum W73
KEGG pathway cper03430
Organism: Chlamydia pecorum W73 (Prokaryotes > Bacteria > Chlamydiota > Chlamydia)
Derived from the reference map by orthology, which does not show that the pathway is active here.
Class: Genetic Information Processing > Replication and repair

DNA mismatch repair (MMR) is a highly conserved biological pathway that plays a key role in maintaining genomic stability. MMR corrects DNA mismatches generated during DNA replication, thereby preventing mutations from becoming permanent in dividing cells. MMR also suppresses homologous recombination and was recently shown to play a role in DNA damage signaling. Defects in MMR are associated with genome-wide instability, predisposition to certain types of cancer including HNPCC, resistance to certain chemotherapeutic agents, and abnormalities in meiosis and sterility in mammalian systems. The Escherichia coli MMR pathway has been extensively studied and is well characterized. In E. coli, the mismatch-activated MutS-MutL-ATP complex licenses MutH to incise the nearest unmethylated GATC sequence. UvrD and an exonuclease generate a gap. This gap is filled by pol III and DNA ligase. The GATC sites are then methylated by Dam. Several human MMR proteins have been identified based on their homology to E. coli MMR proteins. These include human homologs of MutS and MutL. Although E. coli MutS and MutL proteins are homodimers, human MutS and MutL homologs are heterodimers. The role of hemimethylated dGATC sites as a signal for strand discrimination is not conserved from E. coli to human. Human MMR is presumed to be nick-directed in vivo, and is thought to discriminate daughter and template strands using a strand-specific nick.

Genes
  mutS (CPE2_0788): DNA mismatch repair protein [K03555]
  mutL (CPE2_0911): DNA mismatch repair protein [K03572]
  CPE2_0947: DNA helicase [K03657; EC 5.6.2.4]
  xseA (CPE2_0307): exodeoxyribonuclease VII, large subunit [K03601; EC 3.1.11.6]
  xseB (CPE2_0306): exodeoxyribonuclease VII, small subunit [K03602; EC 3.1.11.6]
  recJ (CPE2_0184): single-stranded-DNA-specific exonuclease [K07462; EC 3.1.-.-]
  CPE2_0397: single-stranded DNA-binding protein [K03111]
  dnaE (CPE2_0078): DNA polymerase III subunit alpha [K02337; EC 2.7.7.7]
  dnaN (CPE2_0430): DNA polymerase III, beta subunit [K02338; EC 2.7.7.7]
  dnaX (CPE2_0329): DNA polymerase III, subunits gamma and tau [K02343; EC 2.7.7.7]
  dnaX_1 (CPE2_0495): DNA polymerase III subunit delta' [K02343; EC 2.7.7.7]
  CPE2_0400: hypothetical protein [K02340; EC 2.7.7.7]
  dnaQ (CPE2_0088): DNA polymerase III subunit epsilon [K02342; EC 2.7.7.7]
  dnaQ_1 (CPE2_0374): DNA polymerase III, subunit epsilon [K02342; EC 2.7.7.7]
  ligA (CPE2_0594): NAD-dependent DNA ligase [K01972; EC 6.5.1.2]
